gapfilled_cpd10515_c0 (C-CoMP-STC/GEM-mit1002): Carbon fixation in photosynthetic organisms
Organism: an organism or community that the file does not name
3 reactions and 3 genes.
The model file names no subsystems; reactions are grouped by the subsystem or pathway that their identifiers have in BiGG, VMH, KEGG or MetaCyc, so a group may be only a fragment of its pathway.

1. ATP:D-ribulose-5-phosphate 1-phosphotransferase, EC 2.7.1.19
   ATP + D-Ribulose5-phosphate => ADP + H+ + D-Ribulose 1,5-bisphosphate  (cytosol)
   Genes: 3845

2. Sedoheptulose 1,7-bisphosphate D-glyceraldehyde-3-phosphate-lyase, EC 4.1.2.-, 4.1.2.13
   Sedoheptulose 1,7-bisphosphate <=> Glycerone-phosphate + D-Erythrose4-phosphate  (cytosol)
   Genes: 842

3. D-Fructose 6-phosphate:D-glyceraldehyde-3-phosphate glycolaldehyde transferase, EC 2.2.1.1
   D-fructose-6-phosphate + Glyceraldehyde3-phosphate <=> D-Xylulose5-phosphate + D-Erythrose4-phosphate  (cytosol)
   Genes: 839

Genes: 3845, 842, 839